1496.3066.PATRIC.KEGGprot.bhi (csbl/cdifficile_diet_interactions): Histidine metabolism
Organism: an organism or community that the file does not name
14 reactions and 21 genes.
The model file names no subsystems; reactions are grouped by the subsystem or pathway that their identifiers have in BiGG, VMH, KEGG or MetaCyc, so a group may be only a fragment of its pathway.
The model names genes by KEGG entries, such as cdc:CD196_1419. These are probably homologs, not this organism's own genes.

1. Phosphoribosyladenosine Triphosphate:Pyrophosphate Phosphoribosyltransferase (rxn19213_c), EC 2.4.2.17
   PRPP + ATP => Phosphoribosyl-ATP + PPi + H+  (cytosol)
   Genes: cdc:CD196_1419 or cdf:CD630_15480

2. Phosphoribosyl-Atp Pyrophosphatase (rxn19898_c), EC 3.6.1.31
   H2O + Phosphoribosyl-ATP => Phosphoribosyl-AMP + PPi + 2 H+  (cytosol)
   Genes: cdf:CD630_15540

3. 1-(5-phospho-D-ribosyl)-AMP 1,6-hydrolase (rxn30697_c), EC 3.5.4.19
   H2O + Phosphoribosyl-AMP <=> phosphoribosylformiminoaicar-phosphate  (cytosol)
   Genes: cdf:CD630_15540

4. 1-(5-Phosphoribosyl)-5-[(5-Phosphoribosylamino)Methylideneamino]Imidazole-4-Carboxamide Ketol-Isomerase (rxn20608_c), EC 5.3.1.16
   phosphoribosylformiminoaicar-phosphate <=> phosphoribulosylformimino-AICAR-phosphate  (cytosol)
   Genes: cdf:CD630_15520

5. GLUTAMIDOTRANS-RXN (rxn19830_c), EC 2.4.2.-, 4.1.3.-, 4.3.2.10
   L-Glutamine + phosphoribulosylformimino-AICAR-phosphate => D-erythro-imidazol-glycerol-phosphate + L-Glutamate + H+ + AICAR  (cytosol)
   Genes: cdc:CD196_1425 or cdf:CD630_15510

6. 5-Amino-2-oxopentanoate:2-oxoglutarate aminotransferase (rxn38148_c), EC 2.6.1.9
   L-Glutamate + imidazole acetol-phosphate <=> 2-Oxoglutarate + L-histidinol-phosphate  (cytosol)
   Genes: cdf:CD630_15490 or cdf:CD630_22000 or tep:TepRe1_2041

7. HISTIDPHOS-RXN (rxn30698_c), EC 3.1.3.15
   L-histidinol-phosphate + H2O => L-Histidinol + Phosphate  (cytosol)
   Genes: cdc:CD196_0683 or meku:HUW50_06775 or pbj:VN24_16180 or pste:PSTEL_21570 or cdf:CD630_21910 or cdf:CD630_10690

8. Histidinol dehydrogenase (rxn19896_c), EC 1.1.1.23
   NAD + L-Histidinol <=> NADH + H+ + L-Histidinal  (cytosol)
   Genes: cdf:CD630_15820

9. Histidinal dehydrogenase (rxn19892_c), EC 1.1.1.23
   L-Histidinal + H2O + NAD <=> L-Histidine + NADH + 2 H+  (cytosol)
   Genes: cdf:CD630_15820

10. 5-Formiminotetrahydrofolate:L-glutamate N-formiminotransferase (rxn01641_c), EC 2.1.2.5
   5-Formiminotetrahydrofolate + L-Glutamate <=> Tetrahydrofolate + N-Formimino-L-glutamate  (cytosol)
   Genes: bbau:AEM51_01765

11. D-erythro-1-(Imidazol-4-yl)glycerol 3-phosphate hydro-lyase (rxn30708_c), EC 4.2.1.19
   D-erythro-imidazol-glycerol-phosphate => imidazole acetol-phosphate + H2O  (cytosol)
   Genes: cdf:CD630_15500

12. Imidazole acetaldehyde:NAD+ oxidoreductase (rxn32516_c), EC 1.2.1.3
   Imidazole acetaldehyde + H2O + NAD <=> 4-Imidazoleacetate + NADH + 2 H+  (cytosol)
   Genes: cdc:CD196_2070

13. 4-imidazolone-5-propanoate amidohydrolase (rxn01642_c), EC 3.5.2.7
   4-Imidazolone-5-propanoate + H2O => N-Formimino-L-glutamate  (cytosol)
   Genes: tpk:JO40_03860 or abi:Aboo_1291

14. 4,5-Dihydro-4-oxo-5-imidazolepropanoate hydro-lyase (rxn02085_c), EC 4.2.1.49
   4-Imidazolone-5-propanoate <=> Urocanate + H2O  (cytosol)